Cardiolipin Biosynthesis CL(10:0/16:1(9Z)/20:1(11Z)/26:1(11Z)) (PW005582)

Organism: Saccharomyces cerevisiae S288C
Source: YMDB

Reactions of these enzymes among the pathway's metabolites:
1. PA(10:0/16:1(9Z)) + Hydrogen Ion + Cytidine triphosphate => Pyrophosphate + CDP-DG(10:0/16:1(9Z)); enzyme: Phosphatidate cytidylyltransferase (CDS1), Phosphatidate cytidylyltransferase, mitochondrial (TAM41)
2. CDP-DG(10:0/16:1(9Z)) + Glycerol 3-phosphate => PGP(16:0/16:0) + Hydrogen Ion + Cytidine monophosphate; enzyme: CDP-diacylglycerol--glycerol-3-phosphate 3-phosphatidyltransferase (PGS1)
3. PGP(16:0/16:0) + water => phosphate + PG(16:0/16:0); enzyme: Phosphatidylglycerophosphatase GEP4, mitochondrial (GEP4)
4. PG(16:0/16:0) + CDP-DG(20:1(11Z)/26:1(11Z)) => Cytidine monophosphate + Hydrogen Ion + CL(10:0/16:1(9Z)/20:1(11Z)/26:1(11Z)); enzyme: Cardiolipin synthase (CRD1)
5. CL(10:0/16:1(9Z)/20:1(11Z)/26:1(11Z)) => 1-MLCL(0:0/16:0/16:0/16:0); enzyme: Cld1p (N1P9W4)
6. 2-MLCL(10:0/16:1(9Z)/20:1(11Z)/0:0) => CL(10:0/16:1(9Z)/20:1(11Z)/26:1(11Z)); enzyme: Taz1p (N1NWI7)

Proteins:
Probable 1-acyl-sn-glycerol-3-phosphate acyltransferase (SLC1, YDL052C, P33333); Glycerol-3-phosphate O-acyltransferase 1 (GPT1, YBL011W, P32784); Glycerol-3-phosphate O-acyltransferase 2 (GPT2, YKR067W, P36148); Lysophospholipid acyltransferase (ALE1, YOR175C, Q08548); CDP-diacylglycerol--glycerol-3-phosphate 3-phosphatidyltransferase (PGS1, YCL004W, P25578); Phosphatidate cytidylyltransferase (CDS1, YBR029C, P38221); Cardiolipin synthase (CRD1, YDL142C, Q07560); Lipase 5 (TGL5, YOR081C, Q12043); Lipase 4 (TGL4, YKR089C, P36165); Phosphatidylglycerophosphatase GEP4, mitochondrial (GEP4, YHR100C, P38812); Taz1p (N1NWI7); Cld1p (N1P9W4); Mitochondrial distribution and morphology protein 35 (MDM35, YKL053C-A, O60200); Mitochondrial distribution and morphology protein 10 (MDM10, YAL010C, P18409); Maintenance of mitochondrial morphology protein 1 (MMM1, YLL006W, P41800); Mitochondrial distribution and morphology protein 34 (MDM34, YGL219C, P53083); Phosphatidate cytidylyltransferase, mitochondrial (TAM41, YGR046W, P53230); Protein UPS1, mitochondrial (UPS1, YLR193C, Q05776); Lysophosphatidic acid:oleoyl-CoA acyltransferase 1 (LOA1, YPR139C, Q06508); Mitochondrial distribution and morphology protein 12 (MDM12, YOL009C, Q92328)

Metabolites:
Coenzyme A; Glycerol 3-phosphate; Pyrophosphate; LPA(16:0/0:0); Cytidine triphosphate; Palmityl-CoA; Dihydroxyacetone phosphate; Cytidine monophosphate; NADPH; NADP; hexadec-2-enoyl-CoA; palmitoyl-CoA; hydron; water; phosphate; PA(16:0/16:1(9Z)); CL(10:0/16:1(9Z)/20:1(11Z)/26:1(11Z)); 1-MLCL(0:0/16:0/16:0/16:0); 2-MLCL(10:0/16:1(9Z)/20:1(11Z)/0:0); CDP-DG(10:0/16:1(9Z)); CDP-DG(20:1(11Z)/26:1(11Z)); PA(10:0/16:1(9Z)); PGP(16:0/16:0); PG(16:0/16:0); Glycerone phosphate